Cardiolipin Biosynthesis CL(14:0/a-17:0/23:0/23:0) (PW204482)

Organism: Homo sapiens
Category: Metabolic

Description
Cardiolipin (CL) is an important component of the inner mitochondrial membrane where it constitutes about 20% of the total lipid composition. It is essential for the optimal function of numerous enzymes that are involved in mitochondrial energy metabolism (Wikipedia). Cardiolipin biosynthesis occurs mainly in the mitochondria, but there also exists an alternative synthesis route for CDP-diacylglycerol that takes place in the endoplasmic reticulum. This second route may supplement this pathway. All membrane-localized enzymes are coloured dark green in the image. First, dihydroxyacetone phosphate (or glycerone phosphate) from glycolysis is used by the cytosolic enzyme glycerol-3-phosphate dehydrogenase [NAD(+)] to synthesize sn-glycerol 3-phosphate. Second, the mitochondrial outer membrane enzyme glycerol-3-phosphate acyltransferase esterifies an acyl-group to the sn-1 position of sn-glycerol 3-phosphate to form 1-acyl-sn-glycerol 3-phosphate (lysophosphatidic acid or LPA). Third, the enzyme 1-acyl-sn-glycerol-3-phosphate acyltransferase converts LPA into phosphatidic acid (PA or 1,2-diacyl-sn-glycerol 3-phosphate) by esterifying an acyl-group to the sn-2 position of the glycerol backbone. PA is then transferred to the inner mitochondrial membrane to continue cardiolipin synthesis. Fourth, magnesium-dependent phosphatidate cytidylyltransferase catalyzes the conversion of PA into CDP-diacylglycerol. Fifth, CDP-diacylglycerol--glycerol-3-phosphate 3-phosphatidyltransferase synthesizes phosphatidylglycerophosphate (PGP). Sixth, phosphatidylglycerophosphatase and protein-tyrosine phosphatase dephosphorylates PGP to form phosphatidylglycerol (PG). Last, cardiolipin synthase catalyzes the synthesis of cardiolipin by transferring a phosphatidyl group from a second CDP-diacylglycerol to PG. It requires a divalent metal cation cofactor.

References
PMID 16678169, PMID 21173190, PMID 22409430, PMID 18238778, PMID 16460752